One subsystem of Lactobacillus kisonensis F0435 (Tjmoutinho/Lactobacillus), a genome-scale metabolic model of Lentilactobacillus kisonensis F0435: 12 reactions and 19 genes.
The model file names no subsystems; reactions are grouped by the subsystem or pathway that their identifiers have in BiGG, VMH, KEGG or MetaCyc, so a group may be only a fragment of its pathway.

- ATP + D-Ribulose ⇌ ADP + H+ + D-Ribulose5-phosphate in the cytosol. ATP:D-ribulose 5-phosphotransferase (EC 2.7.1.16, 2.7.1.47), encoded by 797516_._3_._peg_._1848 or 797516_._3_._peg_._728.
- Xylose ⇌ D-Lyxulose in the cytosol. D-xylose aldose-ketose-isomerase (EC 5.3.1.5), encoded by 797516_._3_._peg_._615 or 797516_._3_._peg_._2655.
- ATP + D-Lyxulose ⇌ ADP + H+ + D-Xylulose5-phosphate in the cytosol. ATP:D-xylulose 5-phosphotransferase (EC 2.7.1.17), encoded by 797516_._3_._peg_._614.
- L-ribulose-5-phosphate ⇌ D-Xylulose5-phosphate in the cytosol. L-ribulose-5-phosphate 4-epimerase (EC 5.1.3.4), encoded by 797516_._3_._peg_._465.
- UTP + Glucose-1-phosphate ⇌ PPi + UDP-glucose in the cytosol. UTP:alpha-D-glucose-1-phosphate uridylyltransferase (EC 2.7.7.9), encoded by 797516_._3_._peg_._946.
- D-Galacturonate ⇌ D-Tagaturonate in the cytosol. D-Galacturonate aldose-ketose-isomerase (EC 5.3.1.12), encoded by 797516_._3_._peg_._196 or 797516_._3_._peg_._666 or 797516_._3_._peg_._667.
- NADP + L-Lyxitol ⇌ NADPH + H+ + L-Arabinose in the cytosol. L-Arabitol:NADP+ 1-oxidoreductase (EC 1.1.1.21), encoded by 797516_._3_._peg_._2270 or 797516_._3_._peg_._609 or 797516_._3_._peg_._712 or 797516_._3_._peg_._723.
- L-Arabinose ⇌ L-Ribulose in the cytosol. L-Arabinose aldose-ketose-isomerase (EC 5.3.1.4), encoded by 797516_._3_._peg_._692.
- ATP + L-Ribulose ⇌ ADP + H+ + L-ribulose-5-phosphate in the cytosol. ATP:L-ribulose 5-phosphotransferase (EC 2.7.1.16), encoded by 797516_._3_._peg_._1848.
- D-Mannonate → H2O + 2-keto-3-deoxygluconate in the cytosol. D-mannonate hydro-lyase (EC 4.2.1.8), encoded by 797516_._3_._peg_._803.
- Glucuronate ⇌ D-Fructuronate in the cytosol. D-glucuronate aldose-ketose-isomerase (EC 5.3.1.12), encoded by 797516_._3_._peg_._196 or 797516_._3_._peg_._666 or 797516_._3_._peg_._667.
- L-Xylulose 1-phosphate ⇌ Glycerone-phosphate + Glycolaldehyde in the cytosol. L-xylulose 1-phosphate glycolaldehyde-lyase (glycerone-phosphate-forming) (EC 4.1.2.19), encoded by 797516_._3_._peg_._154 or 797516_._3_._peg_._599 or 797516_._3_._peg_._600.

Subsystem: Pentose and glucuronate interconversions